RNA degradation - Paenibacillus sp. SN-8-1
KEGG pathway pasn03018
Organism: Paenibacillus sp. SN-8-1 (Prokaryotes > Bacteria > Bacilli > Caryophanales)
The steps and any description are KEGG's general ones. This genome's genes are matched to them by orthology.
Only part of this genome's gene assignments is listed here.
Class: Genetic Information Processing > Folding, sorting and degradation

[Genes]
  rho (ACRRNK_00855): transcription termination factor Rho [K03628]
